Organism: Homo sapiens
Category: Metabolite Pathway / Metabolic

Summary:
A triglyceride (TG, triacylglycerol, TAG, or triacylglyceride) is an ester derived from glycerol and three fatty acids. Triglycerides are the main constituents of body fat in humans and other animals, as well as vegetable fat. They are also present in the blood to enable the bidirectional transference of adipose fat and blood glucose from the liver, and are a major component of human skin oils. (Wikipedia) De novo biosynthesis of triglycerides is also known as the phosphatidic acid pathway, and it is mainly associated with the liver and adipose tissue. All membrane-localized enzymes are coloured dark green in the image. First, dihydroxyacetone phosphate (or glycerone phosphate) from glycolysis is used by the cytosolic enzyme glycerol-3-phosphate dehydrogenase [NAD(+)] to synthesize sn-glycerol 3-phosphate. Second, the mitochondrial outer membrane enzyme glycerol-3-phosphate acyltransferase esterifies an acyl-group to the sn-1 position of sn-glycerol 3-phosphate to form 1-acyl-sn-glycerol 3-phosphate (lysophosphatidic acid or LPA). The next three steps are localized to the endoplasmic reticulum membrane. The enzyme 1-acyl-sn-glycerol-3-phosphate acyltransferase converts LPA into phosphatidic acid (1,2-diacyl-sn-glycerol 3-phosphate) by esterifying an acyl-group to the sn-2 position of the glycerol backbone. Next, magnesium-dependent phosphatidate phosphatase catalyzes the conversion of phosphatidic acid into diacylglycerol. Last, the enzyme diacylglycerol O-acyltransferase synthesizes triacylglycerol from diacylglycerol and a fatty acyl-CoA.

Reactions and transport:
1. NADH + Dihydroxyacetone phosphate + Hydrogen Ion => NAD + Glycerol 3-phosphate; catalyst: Glycerol-3-phosphate dehydrogenase [NAD(+)], cytoplasmic (GPD1)
2. Dihomo-gamma-Linolenoyl-CoA + Glycerol 3-phosphate => Coenzyme A + LPA(20:3(8Z,11Z,14Z)/0:0); catalyst: Glycerol-3-phosphate acyltransferase 1, mitochondrial (GPAM)
3. Meadoyl-CoA + LPA(20:3(8Z,11Z,14Z)/0:0) => Coenzyme A + PA(20:3(8Z,11Z,14Z)/20:3(5Z,8Z,11Z)); catalyst: 1-acyl-sn-glycerol-3-phosphate acyltransferase alpha (AGPAT1)
4. Water + PA(20:3(8Z,11Z,14Z)/20:3(5Z,8Z,11Z)) => DG(20:3(8Z,11Z,14Z)/20:3(5Z,8Z,11Z)/0:0) + Phosphate; catalyst: Phosphatidate phosphatase LPIN1 (LPIN1)
5. Arachidonyl-CoA + DG(20:3(8Z,11Z,14Z)/20:3(5Z,8Z,11Z)/0:0) => Coenzyme A + TG(20:3(8Z,11Z,14Z)/20:3(5Z,8Z,11Z)/20:4(5Z,8Z,11Z,14Z)); catalyst: Diacylglycerol O-acyltransferase 1 (DGAT1)

Linked pathways:
Glycolysis via Dihydroxyacetone phosphate

Proteins:
Glycerol-3-phosphate acyltransferase 1, mitochondrial (GPAM, Q9HCL2); Glycerol-3-phosphate dehydrogenase [NAD(+)], cytoplasmic (GPD1, P21695); 1-acyl-sn-glycerol-3-phosphate acyltransferase alpha (AGPAT1, Q99943); Diacylglycerol O-acyltransferase 1 (DGAT1, O75907); Phosphatidate phosphatase LPIN1 (LPIN1, Q14693)

Metabolites:
Arachidonyl-CoA; Coenzyme A; DG(20:3(8Z,11Z,14Z)/20:3(5Z,8Z,11Z)/0:0); Dihomo-gamma-Linolenoyl-CoA; Dihydroxyacetone phosphate; Glycerol 3-phosphate; Hydrogen Ion; LPA(20:3(8Z,11Z,14Z)/0:0); Meadoyl-CoA; NAD; NADH; PA(20:3(8Z,11Z,14Z)/20:3(5Z,8Z,11Z)); Phosphate; TG(20:3(8Z,11Z,14Z)/20:3(5Z,8Z,11Z)/20:4(5Z,8Z,11Z,14Z)); Water

References:
PMID 18238778, PMID 21873652, PMID 16214399, PMID 8944226, PMID 24549054, PMID 7772607, PMID 14702039, PMID 17974005

Pathway: De Novo Triacylglycerol Biosynthesis TG(20:3(8Z,11Z,14Z)/20:3(5Z,8Z,11Z)/20:4(5Z,8Z,11Z,14Z)) (SMP0035112, PW036014)